One subsystem of Cellulomonas_SEED_model (itsamit/GCM), a genome-scale metabolic model of an organism or community that the file does not name: 3 reactions and 2 genes.
The model file names no subsystems; reactions are grouped by the subsystem or pathway that their identifiers have in BiGG, VMH, KEGG or MetaCyc, so a group may be only a fragment of its pathway.

1. trans-3-Chloro-2-propene-1-ol:NAD+ oxidoreductase, EC 1.1.1.1
   NAD + trans-3-Chloro-2-propene-1-ol ⇌ NADH + H+ + 3-Chloroallyl aldehyde  (cytosol_0)
   Genes: fig|6666666.1000126.peg.149

2. cis-3-Chloro-2-propene-1-ol:NAD+ oxidoreductase, EC 1.1.1.1
   NAD + cis-3-Chloro-2-propene-1-ol ⇌ NADH + H+ + cis-3-Chloroallyl aldehyde  (cytosol_0)
   Genes: fig|6666666.1000126.peg.149

3. dichloromethane chloride lyase adding H2O chloride hydrolysing formaldehyde forming, EC 4.5.1.3
   H2O + Dichloromethane ⇌ Formaldehyde + 2 H+ + 2 Cl-  (cytosol_0)
   Genes: fig|6666666.1000126.peg.128

Genes: fig|6666666.1000126.peg.149, fig|6666666.1000126.peg.128

Subsystem: Chloroalkane and chloroalkene degradation